One subsystem of AGORA2 Klebsiella pneumoniae VAKPC252, a genome-scale metabolic model of Klebsiella pneumoniae VAKPC252, version 2.01: 36 reactions and 90 genes.
Reactions are grouped by the subsystem they have in other AGORA2 strains.

1. S-(2-Hydroxyacyl)glutathione hydrolase
   H2O + S-(2-Hydroxyacyl)glutathione ⇌ 2-Hydroxy carboxylate + Reduced glutathione  (cytoplasm)
   Genes: WP_002916589.1

2. Lactoylglutathione Lyase, EC 4.4.1.5
   Reduced glutathione + methylglyoxal → (R)-S-lactoylglutathionate(1-)  (cytoplasm)
   Genes: HK40_RS01070 or WP_002907764.1

3. Hydroxyacylglutathione Hydrolase, EC 3.1.2.6
   H2O + (R)-S-lactoylglutathionate(1-) → Reduced glutathione + H+ + D-lactate  (cytoplasm)
   Genes: WP_004152035.1 or HK40_RS25055 or WP_002916589.1

4. D-Lactate dehydrogenase irreversible, EC 1.1.2.4, 1.1.2.5
   2 Ferricytochrome c + D-lactate → 2 Ferrocytochrome C + 2 H+ + Pyruvate  (cytoplasm)
   Genes: HK40_RS00465 or HK40_RS06525 or WP_002912827.1

5. 2-aceto-2-hydroxybutanoate synthase, EC 2.2.1.6
   2-Oxobutanoate + H+ + Pyruvate → (S)-2-Aceto-2-hydroxybutanoate + CO2  (cytoplasm)
   Genes: WP_002915043.1 or WP_004151180.1

6. 4-hydroxy-2-oxohexanoate pyruvate-lyase (propanal-forming)
   Propanal + Pyruvate ⇌ 4-Hydroxy-2-oxohexanoate  (cytoplasm)
   Genes: HK40_RS08685 or WP_004151836.1

7. D-Lactate Dehydrogenase, EC 1.1.1.28
   D-lactate + NAD+ ⇌ H+ + NADH + Pyruvate  (cytoplasm)
   Genes: HK40_RS06525 or HK40_RS00465 or WP_002912827.1 or HK40_RS06525 or HK40_RS00465 or WP_002912827.1

8. pyruvate formate lyase, EC 2.3.1.54
   CoA + Pyruvate → Acetyl-CoA + Formate  (cytoplasm)
   Genes: HK40_RS09645 or HK40_RS13110 or HK40_RS19965 or HK40_RS07505 or HK40_RS19970 or HK40_RS09650

9. acetaldehyde dehydrogenase (acetylating), EC 1.2.1.10
   Acetaldehyde + CoA + NAD+ ⇌ Acetyl-CoA + H+ + NADH  (cytoplasm)
   Genes: HK40_RS25260 or WP_002908597.1 or HK40_RS02405

10. Acetyl-CoA:carbon-dioxide ligase (ADP-forming), EC 6.4.1.2
   Acetyl-CoA + Carboxybiotin-carboxyl-carrier protein → Holocarboxylase (biotin covalent bound to Lys residue of apoC) + Malonyl-CoA  (cytoplasm)
   Genes: HK40_RS19580 and HK40_RS08620

11. Pyruvate-flavodoxin oxidoreductase (EC 1.2.7.-), EC 1.2.7.1
   Acetyl-CoA + CO2 + Reduced ferredoxin ⇌ CoA + Oxidized ferredoxin + H+ + Pyruvate  (cytoplasm)
   Genes: HK40_RS00480

12. pyruvate oxidase, EC 1.2.2.2
   H2O + Pyruvate + Ubiquinone-8 → Acetate + CO2 + Ubiquinol-8  (cytoplasm)
   Genes: HK40_RS04745

13. acetate kinase, EC 2.7.2.1
   Acetate + ATP ⇌ Acetyl phosphate + ADP  (cytoplasm)
   Genes: WP_002913195.1 or HK40_RS07510 or HK40_RS19685 or WP_002915859.1 or HK40_RS07510

14. acylphosphatase (2), EC 3.6.1.7
   Acetyl phosphate + H2O → Acetate + H+ + phosphate  (cytoplasm)
   Genes: HK40_RS03685

15. phosphotransacetylase, EC 2.3.1.8
   Acetyl-CoA + phosphate ⇌ Acetyl phosphate + CoA  (cytoplasm)
   Genes: WP_002913196.1 or WP_002913722.1 or HK40_RS19680

16. pyruvate decarboxylase, EC 4.1.1.1
   H+ + Pyruvate → Acetaldehyde + CO2  (cytoplasm)
   Genes: HK40_RS19405 or HK40_RS19405

17. pyruvate oxidase, EC 1.2.3.3
   H+ + O2 + phosphate + Pyruvate → Acetyl phosphate + CO2 + Hydrogen peroxide  (cytoplasm)
   Genes: WP_002896406.1

18. Formate-hydrogen lyase, EC 1.2.1.2, 1.12.1.2
   Formate + H+ → CO2 + Hydrogen  (cytoplasm)

19. D-lactate dehydrogenase, EC 1.1.2.4
   D-lactate + Ubiquinone-8 → Pyruvate + Ubiquinol-8  (cytoplasm)
   Genes: WP_002912827.1 or HK40_RS00465 or HK40_RS06525

20. L-Citramalyl-CoA hydro-lyase
   (3S)-citramalyl-CoA(5-) ⇌ H2O + itaconyl-CoA(5-)  (cytoplasm)
   Genes: HK40_RS04375

21. aldehyde dehydrogenase (aminoacetaldehyde, nad[c]), EC 1.2.1.3
   Aminoacetaldehyde + H2O + NAD+ ⇌ Glycine + 2 H+ + NADH  (cytoplasm)
   Genes: WP_004152003.1 or WP_004150814.1 or WP_004151568.1 or WP_004151035.1 or HK40_RS09875 or WP_004151810.1 or WP_004151779.1 or HK40_RS16820 or HK40_RS17015 or WP_002901243.1 or WP_002915818.1

22. acetoin dehydrogenase, EC 1.1.1.5
   (R)-Acetoin + NAD+ → Diacetyl + H+ + NADH  (cytoplasm)
   Genes: HK40_RS01405

23. (R)-Acetoin racemase
   (R)-Acetoin ⇌ (S)-Acetoin  (cytoplasm)
   Genes: HK40_RS23720 or WP_002920259.1 or HK40_RS14275 or HK40_RS10810

24. 2-Oxogluterate synthase, EC 1.2.4.2, 1.8.1.4, 2.3.1.61
   CO2 + NADH + Succinyl-CoA → 2-Oxoglutarate + CoA + NAD+  (cytoplasm)
   Genes: HK40_RS04975 or HK40_RS04970 or WP_004151782.1

25. alcohol dehydrogenase (glycerol), EC 1.1.1.1
   D-Glyceraldehyde + H+ + NADH ⇌ Glycerol + NAD+  (cytoplasm)
   Genes: HK40_RS16420 or HK40_RS21840 or WP_002904422.1 or HK40_RS19295 or WP_004151164.1 or WP_004151427.1 or WP_020314595.1 or HK40_RS17335 or WP_002901258.1 or WP_004151585.1 or HK40_RS25260 or HK40_RS0127760 or HK40_RS24335 or WP_002901714.1 or WP_002886990.1

26. alcohol dehydrogenase Propanal
   H+ + NADH + Propanal ⇌ NAD+ + 1-Propanol  (cytoplasm)
   Genes: HK40_RS23375 or WP_004150927.1

27. Dihydroxyacetone phosphotransferase, EC 2.7.1.121
   glycerone + Phosphoenolpyruvate → Dihydroxyacetone phosphate + Pyruvate  (cytoplasm)
   Genes: HK40_RS23335 or HK40_RS23335 or HK40_RS23335 or HK40_RS23340 or HK40_RS23335 or HK40_RS23345

28. Methylglyoxal Synthase, EC 4.2.3.3
   Dihydroxyacetone phosphate → methylglyoxal + phosphate  (cytoplasm)
   Genes: HK40_RS03715 or WP_020314775.1

29. Lactaldehyde Dehydrogenase, EC 1.2.1.22
   H2O + (S)-lactaldehyde + NAD+ → 2 H+ + L-lactate + NADH  (cytoplasm)
   Genes: HK40_RS20245 or HK40_RS00245

30. S lactate acetaldehyde lyase formate forming
   L-lactate → Acetaldehyde + Formate  (cytoplasm)
   Genes: HK40_RS18425 or HK40_RS23710

31. L-Lactate dehydrogenase, irreversible
   2 Ferricytochrome c + L-lactate → 2 Ferrocytochrome C + 2 H+ + Pyruvate  (cytoplasm)
   Genes: HK40_RS08840 or HK40_RS21820 or WP_002904491.1 or HK40_RS24720

32. L-Lactate dehydrogenase (ubiquinone), EC 1.1.2.3
   L-lactate + Ubiquinone-8 → Pyruvate + Ubiquinol-8  (cytoplasm)
   Genes: HK40_RS24720 or WP_002904491.1 or HK40_RS21820 or HK40_RS08840

33. L-Lactate dehydrogenase (menaquinone), EC 1.1.2.3
   L-lactate + Menaquinone 8 → Menaquinol 8 + Pyruvate  (cytoplasm)
   Genes: HK40_RS21820 or HK40_RS08840 or HK40_RS24720 or WP_002904491.1

34. Lactaldehyde reductase (glycolaldehyde)
   glycolaldehyde + H+ + NADH ⇌ 1,2-Ethanediol + NAD+  (cytoplasm)
   Genes: HK40_RS04075 or WP_004151075.1 or WP_002882871.1

35. Malic Enzyme (NADP), EC 1.1.1.40
   L-malate + NADP+ → CO2 + NADPH + Pyruvate  (cytoplasm)
   Genes: HK40_RS02365

36. phosphoenolpyruvate carboxylase, EC 4.1.1.31
   CO2 + H2O + Phosphoenolpyruvate → H+ + Oxaloacetate + phosphate  (cytoplasm)
   Genes: WP_004151857.1 or HK40_RS20065

Subsystem: Pyruvate metabolism